One subsystem of Path2Models BMID000000142281, a genome-scale metabolic model of Burkholderia cepacia GG4: 17 reactions and 20 genes.
The model assigns no subsystems; reactions are grouped by the KEGG pathway of their KEGG reaction, so a group may be only a fragment of its pathway. Arrows are two-way because the pipeline did not curate directions.

- beta-D-fructofuranose 6-phosphate(2-) <=> alpha-D-glucose 6-phosphate(2-) in the intracellular. alpha-D-Glucose 6-phosphate ketol-isomerase (EC 5.3.1.9), encoded by GEM_1510.
- alpha-D-glucose 6-phosphate(2-) <=> alpha-D-glucose 1-phosphate(2-) in the intracellular. alpha-D-Glucose 1-phosphate 1,6-phosphomutase (EC 5.4.2.10, 5.4.2.2, 5.4.2.5, 5.4.2.6, 5.4.2.8), encoded by GEM_2630.
- H(+) + diphosphate(3-) + UDP-D-glucose(2-) <=> H(+) + UTP (3-) + alpha-D-glucose 1-phosphate(2-) in the intracellular. UTP:alpha-D-glucose-1-phosphate uridylyltransferase (EC 2.7.7.9), encoded by GEM_1990 or GEM_4786.
- H(+) + alpha-D-glucose 6-phosphate(2-) + ADP <=> ATP + alpha-D-glucose in the intracellular. ATP:alpha-D-glucose 6-phosphotransferase (EC 2.7.1.1, 2.7.1.2), encoded by GEM_2566.
- H2O + D-glucoside <=> a primary alcohol + alpha-D-glucose in the intracellular. D-Glucoside glucohydrolase (EC 3.2.1.21), encoded by GEM_4672.
- H2O + alpha-D-glucose 6-phosphate(2-) <=> phosphate + alpha-D-glucose in the intracellular. alpha-D-Glucose 6-phosphate phosphohydrolase (EC 3.1.3.9), encoded by GEM_2566.
- H(+) + UDP + alpha,alpha-trehalose 6-phosphate(2-) <=> alpha-D-glucose 6-phosphate(2-) + UDP-D-glucose(2-) in the intracellular. UDPglucose:D-glucose-6-phosphate 1-alpha-D-glucosyltransferase (EC 2.4.1.15), encoded by GEM_1036 or GEM_2355 or GEM_4157.
- H2O + UDP-D-glucose(2-) + 2 NAD(+) <=> 3 H(+) + 2 NADH(2-) + UDP-alpha-D-glucuronate(3-) in the intracellular. UDP-glucose:NAD+ 6-oxidoreductase (EC 1.1.1.22), encoded by GEM_2469 or GEM_4928.
- UDP + Cellulose <=> UDP-D-glucose(2-) + Cellulose in the intracellular. UDP-glucose:glycogen 4-alpha-D-glucosyltransferase (EC 2.4.1.12), encoded by GEM_2044.
- H2O + Cellulose <=> beta-D-glucose + Cellulose in the intracellular. 1,4-beta-D-Glucan glucohydrolase (EC 3.2.1.21), encoded by GEM_4672.
- H2O + cellobiose <=> 2 beta-D-glucose in the intracellular. cellobiose glucohydrolase (EC 3.2.1.21), encoded by GEM_4672.
- H2O + Cellulose <=> cellobiose + Cellulose in the intracellular. 1,4-(1,3;1,4)-beta-D-Glucan 4-glucanohydrolase (EC 3.2.1.4, 3.2.1.91), encoded by GEM_2049.
- H(+) + ADP + beta-D-fructofuranose 6-phosphate(2-) <=> beta-D-fructofuranose + ATP in the intracellular. ATP:D-fructose 6-phosphotransferase (EC 2.7.1.1, 2.7.1.4), encoded by GEM_0467 or GEM_0836 or GEM_1893.
- H2O + alpha,alpha-trehalose 6-phosphate(2-) <=> alpha,alpha-trehalose + phosphate in the intracellular. Trehalose-6-phosphate phosphohydrolase (EC 3.1.3.12), encoded by GEM_2356.
- alpha,alpha-trehalose + H2O <=> 2 D-glucopyranose in the intracellular. alpha,alpha-trehalose glucohydrolase (EC 3.2.1.28), encoded by GEM_3610.
- sucrose + Levan <=> D-glucopyranose + Levan in the intracellular. Sucrose:2,1-beta-D-fructan 1-beta-D-fructosyltransferase (EC 2.4.1.10), encoded by GEM_4344.
- H2O + Levan <=> Levan in the intracellular. 2,6-beta-D-Fructan fructanohydrolase (EC 3.2.1.65), encoded by GEM_4345.

Subsystem: Starch and sucrose metabolism